Ubiquinone and other pterpenoids biosynthesis in an organism or community that the file does not name
Subsystem of ModelinRefCondition_ump (SystemsBioinformatics/cbmpy), a genome-scale metabolic model of an organism or community that the file does not name. It holds 7 reactions.
The model file names no subsystems; reactions are grouped by the subsystem or pathway that their identifiers have in BiGG, VMH, KEGG or MetaCyc, so a group may be only a fragment of its pathway.

1. 1,4-dihydroxy-2-naphthoate phytyltransferase
   2 Oxidized ferredoxin + Phytyl diphosphate + 1,4-Dihydroxy-2-naphthoate → H+ + CO2 + Diphosphate + 2 Reduced ferredoxin + Demethylphylloquinone  (cytosol)

2. homogenitisate phytyltransferase, EC 2.5.1.115
   H+ + Homogentisate + Phytyl diphosphate → CO2 + Diphosphate + 2-Methyl-6-phytylquinol  (cytosol)

3. tocopherol cyclase (d), EC 5.5.1.24
   2-Methyl-6-phytylquinol → delta-Tocopherol  (cytosol)

4. tocopherol O-methyltransferase(2), EC 2.1.1.95
   S-Adenosyl-L-methionine + delta-Tocopherol ⇌ H+ + S-Adenosyl-L-homocysteine + beta-Tocopherol  (cytosol)

5. 2-methyl-6-phytylbenzoquinone methyltransferase, EC 2.1.1.295
   S-Adenosyl-L-methionine + 2-Methyl-6-phytylquinol ⇌ H+ + S-Adenosyl-L-homocysteine + 2,3-Dimethyl-5-phytylquinol  (cytosol)

6. tocopherol cyclase (g), EC 5.5.1.24
   2,3-Dimethyl-5-phytylquinol ⇌ gamma-Tocopherol  (cytosol)

7. tocopherol O-methyltransferase, EC 2.1.1.95
   S-Adenosyl-L-methionine + gamma-Tocopherol ⇌ H+ + S-Adenosyl-L-homocysteine + alpha-Tocopherol  (cytosol)